Pathway: Peroxisome - Acinetobacter baumannii AB030
KEGG pathway abau04146
Organism: Acinetobacter baumannii AB030 (Prokaryotes > Bacteria > other Gammaproteobacteria > Acinetobacter)
Genes are placed on KEGG's reference pathway by orthology. The organism may not use every step.
Class: Cellular Processes > Transport and catabolism

Peroxisomes are essential organelles that play a key role in redox signalling and lipid homeostasis. They contribute to many crucial metabolic processes such as fatty acid oxidation, biosynthesis of ether lipids and free radical detoxification. The biogenesis of peroxisomes starts with the early peroxins PEX3, PEX16 and PEX19 and proceeds via several steps. The import of membrane proteins into peroxisomes needs PEX19 for recognition, targeting and insertion via docking at PEX3. Matrix proteins in the cytosol are recognized by peroxisomal targeting signals (PTS) and transported to the docking complex at the peroxisomal membrane. Peroxisomes' deficiencies lead to severe and often fatal inherited peroxisomal disorders (PD). PDs are usually classified in two groups. The first group is disorders of peroxisome biogenesis which include Zellweger syndrome, and the second group is single peroxisomal enzyme deficiencies.

Genes
- IX87_09050: isocitrate dehydrogenase [K00031; EC 1.1.1.42]
- IX87_09060: isocitrate dehydrogenase [K00031; EC 1.1.1.42]
- IX87_03430: 2-isopropylmalate synthase [K01640; EC 4.1.3.4]
- IX87_11130: carnitine dehydratase [K01796; EC 5.1.99.4]
- IX87_15575: long-chain fatty acid--CoA ligase [K01897; EC 6.2.1.3]
- IX87_05685: NADH pyrophosphatase [K03426; EC 3.6.1.22]
- katE (IX87_03325): hydroperoxidase [K03781; EC 1.11.1.6]
- IX87_03685: catalase [K03781; EC 1.11.1.6]
- IX87_20560: catalase [K03781; EC 1.11.1.6]
- IX87_08085: superoxide dismutase [K04564; EC 1.15.1.1]
- IX87_12485: superoxide dismutase [K04565; EC 1.15.1.1]
